Transport reactions in Homo sapiens (part 7 of 21)
Subsystem of blankName (saracardoso/Metabolic_Models), a genome-scale metabolic model of Homo sapiens. It holds 4034 reactions and 586 genes.

968. MAR05745
   cysteine [cytosol] + Na+ [extracellular] + proline [extracellular] → cysteine [extracellular] + Na+ [cytosol] + proline [cytosol]
   Genes: SLC7A6
   Evidence: PMID 14770309, 14770310 Closed in the default model.

969. MAR05719
   cysteine [extracellular] + Na+ [extracellular] + threonine [cytosol] → cysteine [cytosol] + Na+ [cytosol] + threonine [extracellular]
   Genes: SLC7A6 or SLC1A5 or SLC1A4 or SLC7A11
   Evidence: PMID 14770309, 14770310 Closed in the default model.

970. MAR05775
   cysteine [cytosol] + Na+ [extracellular] + valine [extracellular] → cysteine [extracellular] + Na+ [cytosol] + valine [cytosol]
   Genes: SLC7A6
   Evidence: PMID 14770309, 14770310 Closed in the default model.

971. MAR05720
   cysteine [extracellular] + homoserine [cytosol] + Na+ [extracellular] → cysteine [cytosol] + homoserine [extracellular] + Na+ [cytosol]
   Genes: SLC7A6
   Evidence: PMID 14770309, 14770310 Closed in the default model.

972. MAR05790
   cysteine [cytosol] + Na+ [extracellular] + threonine [extracellular] → cysteine [extracellular] + Na+ [cytosol] + threonine [cytosol]
   Genes: SLC7A6 or SLC1A5 or SLC1A4
   Evidence: PMID 14770309, 14770310

973. MAR05721
   cysteine [extracellular] + isoleucine [cytosol] + Na+ [extracellular] → cysteine [cytosol] + isoleucine [extracellular] + Na+ [cytosol]
   Genes: SLC7A6
   Evidence: PMID 14770309, 14770310 Closed in the default model.

974. MAR05805
   cysteine [cytosol] + homoserine [extracellular] + Na+ [extracellular] → cysteine [extracellular] + homoserine [cytosol] + Na+ [cytosol]
   Genes: SLC7A6
   Evidence: PMID 14770309, 14770310 Closed in the default model.

975. MAR05867
   cysteine [extracellular] + lysine [cytosol] + Na+ [extracellular] → cysteine [cytosol] + lysine [extracellular] + Na+ [cytosol]
   Genes: SLC7A6
   Evidence: PMID 14770309, 14770310 Closed in the default model.

976. MAR05820
   cysteine [cytosol] + isoleucine [extracellular] + Na+ [extracellular] → cysteine [extracellular] + isoleucine [cytosol] + Na+ [cytosol]
   Genes: SLC7A6
   Evidence: PMID 14770309, 14770310 Closed in the default model.

977. MAR05869
   cysteine [extracellular] + Na+ [extracellular] + ornithine [cytosol] → cysteine [cytosol] + Na+ [cytosol] + ornithine [extracellular]
   Genes: SLC7A6
   Evidence: PMID 14770309, 14770310 Closed in the default model.

978. MAR05915
   cysteine [cytosol] + lysine [extracellular] → cysteine [extracellular] + lysine [cytosol]
   Genes: SLC7A9 and SLC7A6 and SLC3A1
   Evidence: PMID 14770309, 14770310 Closed in the default model.

979. MAR05870
   cysteine [extracellular] + histidine [cytosol] + Na+ [extracellular] → cysteine [cytosol] + histidine [extracellular] + Na+ [cytosol]
   Genes: SLC7A6
   Evidence: PMID 14770309, 14770310 Closed in the default model.

980. MAR05947
   cysteine [cytosol] + ornithine [extracellular] → cysteine [extracellular] + ornithine [cytosol]
   Genes: SLC7A9 and SLC7A6 and SLC3A1
   Evidence: PMID 14770309, 14770310 Closed in the default model.

981. MAR06377
   cysteine [extracellular] + Na+ [extracellular] → cysteine [cytosol] + Na+ [cytosol]
   Genes: SLC6A15 or SLC1A5 or SLC1A4 or SLC38A4 or SLC6A19 or SLC6A14
   Evidence: PMID 12845534, 10823827, 11452978, 15632147 Closed in the default model.

982. MAR05963
   cysteine [cytosol] + histidine [extracellular] → cysteine [extracellular] + histidine [cytosol]
   Genes: SLC7A9 and SLC7A6 and SLC3A1
   Evidence: PMID 14770309, 14770310 Closed in the default model.

983. MAR09599
   chloride [extracellular] + cysteine [extracellular] + 2 Na+ [extracellular] → chloride [cytosol] + cysteine [cytosol] + 2 Na+ [cytosol]
   Genes: SLC6A9 or SLC6A14 Closed in the default model.

984. MAR05121
   cysteine [cytosol] → cysteine [mitochondria]
   Evidence: PMID 911815, 12930836, 16288981

985. Transport of L-Cysteine with Symport of Sodium And Antiport of Proton by Snat5 Transporter (MAR06887)
   cysteine [extracellular] + H+ [cytosol] + Na+ [extracellular] ⇌ cysteine [cytosol] + H+ [extracellular] + Na+ [cytosol]
   Genes: SLC38A5
   Evidence: PMID 12845534, 4652039, 18195088

986. Cysteine Transport by B0At3 (MAR09876)
   chloride [extracellular] + cysteine [extracellular] + Na+ [extracellular] → chloride [cytosol] + cysteine [cytosol] + Na+ [cytosol]
   Genes: CLTRN and SLC6A18 Closed in the default model.

987. MAR05070
   histidine [cytosol] → histidine [extracellular]
   Genes: (SLC7A8 and SLC3A2) or SLC7A2 or SLC7A5 or SLC36A1 or SLC7A1 or SLC43A1 or SLC7A7 or SLC7A3 or SLC43A2
   Evidence: PMID 14770310, 11004451, 15465786, 16082501, 17466261, 7718542, 10049700, 10072483, 10391915, 10574970, 11311135, 11389679, 11557028, 11564694, 11742812, 11827462, 12117417, 12824232, 14574404, 7690540, 9751058, 9759917, 12883891, 16288981, 1904693, 4424190, 6432599, 9868191 Closed in the default model.

988. MAR05333
   histidine [extracellular] + Na+ [extracellular] → histidine [cytosol] + Na+ [cytosol]
   Genes: SLC38A2 or SLC38A4 or SLC6A14
   Evidence: PMID 10823827, 12845534 Closed in the default model.

989. MAR05580
   histidine [cytosol] + lysine [extracellular] ⇌ histidine [extracellular] + lysine [cytosol]
   Genes: SLC7A6 or SLC7A5
   Evidence: PMID 14770309, 14770310

990. MAR05335
   H+ [cytosol] + histidine [extracellular] + 2 Na+ [extracellular] → H+ [extracellular] + histidine [cytosol] + 2 Na+ [cytosol]
   Genes: SLC38A3 Closed in the default model.

991. MAR05585
   histidine [cytosol] + ornithine [extracellular] ⇌ histidine [extracellular] + ornithine [cytosol]
   Genes: SLC7A6 or SLC7A5
   Evidence: PMID 14770309, 14770310

992. MAR05955
   glycine [cytosol] + histidine [extracellular] → glycine [extracellular] + histidine [cytosol]
   Genes: SLC7A9 and SLC7A6 and SLC3A1
   Evidence: PMID 14770309, 14770310 Closed in the default model.

993. MAR05589
   glycine [extracellular] + Na+ [extracellular] + serine [cytosol] → glycine [cytosol] + Na+ [cytosol] + serine [extracellular]
   Genes: SLC7A6 or SLC7A5
   Evidence: PMID 14770309, 14770310

994. MAR05632
   glycine [cytosol] + Na+ [extracellular] + serine [extracellular] → glycine [extracellular] + Na+ [cytosol] + serine [cytosol]
   Genes: SLC7A6 or SLC7A5
   Evidence: PMID 14770309, 14770310

995. MAR05590
   glycine [extracellular] + methionine [cytosol] + Na+ [extracellular] → glycine [cytosol] + methionine [extracellular] + Na+ [cytosol]
   Genes: SLC7A6 or SLC7A5
   Evidence: PMID 14770309, 14770310

996. MAR05647
   glycine [cytosol] + methionine [extracellular] + Na+ [extracellular] → glycine [extracellular] + methionine [cytosol] + Na+ [cytosol]
   Genes: SLC7A6 or SLC7A5
   Evidence: PMID 14770309, 14770310

997. MAR05591
   glycine [extracellular] + Na+ [extracellular] + tryptophan [cytosol] → glycine [cytosol] + Na+ [cytosol] + tryptophan [extracellular]
   Genes: SLC7A6 or SLC7A5
   Evidence: PMID 14770309, 14770310

998. MAR05662
   glycine [cytosol] + Na+ [extracellular] + tryptophan [extracellular] → glycine [extracellular] + Na+ [cytosol] + tryptophan [cytosol]
   Genes: SLC7A6 or SLC7A5
   Evidence: PMID 14770309, 14770310

999. MAR05592
   glycine [extracellular] + Na+ [extracellular] + phenylalanine [cytosol] → glycine [cytosol] + Na+ [cytosol] + phenylalanine [extracellular]
   Genes: SLC7A6 or SLC7A5
   Evidence: PMID 14770309, 14770310

1000. MAR05677
   glycine [cytosol] + Na+ [extracellular] + phenylalanine [extracellular] → glycine [extracellular] + Na+ [cytosol] + phenylalanine [cytosol]
   Genes: SLC7A6
   Evidence: PMID 14770309, 14770310 Closed in the default model.

1001. MAR05593
   glycine [extracellular] + Na+ [extracellular] + tyrosine [cytosol] → glycine [cytosol] + Na+ [cytosol] + tyrosine [extracellular]
   Genes: SLC7A6 or SLC7A5
   Evidence: PMID 14770309, 14770310

1002. MAR05692
   glycine [cytosol] + Na+ [extracellular] + tyrosine [extracellular] → glycine [extracellular] + Na+ [cytosol] + tyrosine [cytosol]
   Genes: SLC7A6
   Evidence: PMID 14770309, 14770310 Closed in the default model.

1003. MAR05595
   glycine [extracellular] + leucine [cytosol] + Na+ [extracellular] → glycine [cytosol] + leucine [extracellular] + Na+ [cytosol]
   Genes: SLC7A6 or SLC7A5
   Evidence: PMID 14770309, 14770310

1004. MAR05722
   glycine [cytosol] + leucine [extracellular] + Na+ [extracellular] → glycine [extracellular] + leucine [cytosol] + Na+ [cytosol]
   Genes: SLC7A6
   Evidence: PMID 14770309, 14770310 Closed in the default model.

1005. MAR05596
   glycine [extracellular] + Na+ [extracellular] + proline [cytosol] → glycine [cytosol] + Na+ [cytosol] + proline [extracellular]
   Genes: SLC7A6 or SLC7A5
   Evidence: PMID 14770309, 14770310

1006. MAR05737
   glycine [cytosol] + Na+ [extracellular] + proline [extracellular] → glycine [extracellular] + Na+ [cytosol] + proline [cytosol]
   Genes: SLC7A6
   Evidence: PMID 14770309, 14770310 Closed in the default model.

1007. MAR05598
   glycine [extracellular] + Na+ [extracellular] + valine [cytosol] → glycine [cytosol] + Na+ [cytosol] + valine [extracellular]
   Genes: SLC7A6 or SLC7A5
   Evidence: PMID 14770309, 14770310

1008. MAR05767
   glycine [cytosol] + Na+ [extracellular] + valine [extracellular] → glycine [extracellular] + Na+ [cytosol] + valine [cytosol]
   Genes: SLC7A6
   Evidence: PMID 14770309, 14770310 Closed in the default model.

1009. MAR05599
   glycine [extracellular] + Na+ [extracellular] + threonine [cytosol] → glycine [cytosol] + Na+ [cytosol] + threonine [extracellular]
   Genes: SLC7A6 or SLC7A5
   Evidence: PMID 14770309, 14770310

1010. MAR05782
   glycine [cytosol] + Na+ [extracellular] + threonine [extracellular] → glycine [extracellular] + Na+ [cytosol] + threonine [cytosol]
   Genes: SLC7A6
   Evidence: PMID 14770309, 14770310 Closed in the default model.

1011. MAR05600
   glycine [extracellular] + homoserine [cytosol] + Na+ [extracellular] → glycine [cytosol] + homoserine [extracellular] + Na+ [cytosol]
   Genes: SLC7A6 or SLC7A5
   Evidence: PMID 14770309, 14770310

1012. MAR05797
   glycine [cytosol] + homoserine [extracellular] + Na+ [extracellular] → glycine [extracellular] + homoserine [cytosol] + Na+ [cytosol]
   Genes: SLC7A6
   Evidence: PMID 14770309, 14770310 Closed in the default model.

1013. MAR05601
   glycine [extracellular] + isoleucine [cytosol] + Na+ [extracellular] → glycine [cytosol] + isoleucine [extracellular] + Na+ [cytosol]
   Genes: SLC7A6 or SLC7A5
   Evidence: PMID 14770309, 14770310

1014. MAR05812
   glycine [cytosol] + isoleucine [extracellular] + Na+ [extracellular] → glycine [extracellular] + isoleucine [cytosol] + Na+ [cytosol]
   Genes: SLC7A6
   Evidence: PMID 14770309, 14770310 Closed in the default model.

1015. MAR05827
   glycine [extracellular] + lysine [cytosol] + Na+ [extracellular] → glycine [cytosol] + lysine [extracellular] + Na+ [cytosol]
   Genes: SLC7A6
   Evidence: PMID 14770309, 14770310 Closed in the default model.

1016. MAR05907
   glycine [cytosol] + lysine [extracellular] → glycine [extracellular] + lysine [cytosol]
   Genes: SLC7A9 and SLC7A6 and SLC3A1
   Evidence: PMID 14770309, 14770310 Closed in the default model.

1017. MAR05829
   glycine [extracellular] + Na+ [extracellular] + ornithine [cytosol] → glycine [cytosol] + Na+ [cytosol] + ornithine [extracellular]
   Genes: SLC7A6
   Evidence: PMID 14770309, 14770310 Closed in the default model.

1018. MAR05939
   glycine [cytosol] + ornithine [extracellular] → glycine [extracellular] + ornithine [cytosol]
   Genes: SLC7A9 and SLC7A6 and SLC3A1
   Evidence: PMID 14770309, 14770310 Closed in the default model.

1019. MAR05830
   glycine [extracellular] + histidine [cytosol] + Na+ [extracellular] → glycine [cytosol] + histidine [extracellular] + Na+ [cytosol]
   Genes: SLC7A6
   Evidence: PMID 14770309, 14770310 Closed in the default model.

1020. MAR07737
   ATP [cytosol] + 3 glycine [cytosol] + H2O [cytosol] → ADP [cytosol] + 3 glycine [extracellular] + H+ [cytosol] + Pi [cytosol]
   Genes: SLC32A1 Closed in the default model.

1021. MAR06371
   glycine [extracellular] + H+ [extracellular] → glycine [cytosol] + H+ [cytosol]
   Genes: SLC36A1 or SLC36A4 or SLC36A3 or SLC36A2
   Evidence: PMID 12748860

1022. MAR05124
   glycine [cytosol] ⇌ glycine [mitochondria]
   Genes: SLC25A38
   Evidence: PMID 27476175

1023. MAR03848
   glycine [cytosol] ⇌ glycine [peroxisome]

1024. Transport of Glycine   via Proton Symport, Reversible, Lysosomal (MAR01386), EC 2.7.1.31
   glycine [lysosome] + H+ [lysosome] ⇌ glycine [cytosol] + H+ [cytosol]
   Genes: SLC36A1
   Evidence: PMID 11390972, 11959859

1025. Secretion of Glycine  via Secretory Vesicle (ATP Driven) (MAR01396)
   ATP [cytosol] + glycine [cytosol] + H2O [cytosol] → ADP [cytosol] + glycine [extracellular] + H+ [cytosol] + Pi [cytosol]
   Genes: SLC32A1
   Evidence: PMID 12750892, 15383652 Closed in the default model.

1026. MAR07644
   D-alanine [cytosol] + glycine [extracellular] → D-alanine [extracellular] + glycine [cytosol]
   Genes: SLC7A10 and SLC3A2 Closed in the default model.

1027. MAR07645
   D-alanine [extracellular] + H+ [extracellular] → D-alanine [cytosol] + H+ [cytosol]
   Genes: SLC36A1

1028. MAR07643
   D-alanine [cytosol] + glutamine [extracellular] → D-alanine [extracellular] + glutamine [cytosol]
   Genes: SLC7A10 and SLC3A2 Closed in the default model.

1029. MAR09190
   D-alanine [extracellular] → D-alanine [cytosol]
   Genes: SLC7A10 and SLC3A2 Closed in the default model.

1030. MAR07646
   D-alanine [cytosol] → D-alanine [peroxisome]
   Genes: SLC36A1

1031. MAR05724
   glutamine [cytosol] + leucine [extracellular] + Na+ [extracellular] → glutamine [extracellular] + leucine [cytosol] + Na+ [cytosol]
   Genes: SLC7A6
   Evidence: PMID 14770309, 14770310 Closed in the default model.

1032. MAR05625
   glutamine [extracellular] + leucine [cytosol] + Na+ [extracellular] → glutamine [cytosol] + leucine [extracellular] + Na+ [cytosol]
   Genes: SLC7A6 or SLC7A5
   Evidence: PMID 14770309, 14770310

1033. MAR05739
   glutamine [cytosol] + Na+ [extracellular] + proline [extracellular] → glutamine [extracellular] + Na+ [cytosol] + proline [cytosol]
   Genes: SLC7A6
   Evidence: PMID 14770309, 14770310 Closed in the default model.

1034. MAR05626
   glutamine [extracellular] + Na+ [extracellular] + proline [cytosol] → glutamine [cytosol] + Na+ [cytosol] + proline [extracellular]
   Genes: SLC7A6 or SLC7A5
   Evidence: PMID 14770309, 14770310

1035. MAR05769
   glutamine [cytosol] + Na+ [extracellular] + valine [extracellular] → glutamine [extracellular] + Na+ [cytosol] + valine [cytosol]
   Genes: SLC7A6
   Evidence: PMID 14770309, 14770310 Closed in the default model.

1036. MAR05628
   glutamine [extracellular] + Na+ [extracellular] + valine [cytosol] → glutamine [cytosol] + Na+ [cytosol] + valine [extracellular]
   Genes: SLC7A6 or SLC7A5
   Evidence: PMID 14770309, 14770310

1037. MAR05784
   glutamine [cytosol] + Na+ [extracellular] + threonine [extracellular] → glutamine [extracellular] + Na+ [cytosol] + threonine [cytosol]
   Genes: SLC7A6 or SLC1A5
   Evidence: PMID 14770309, 14770310

1038. MAR05629
   glutamine [extracellular] + Na+ [extracellular] + threonine [cytosol] → glutamine [cytosol] + Na+ [cytosol] + threonine [extracellular]
   Genes: SLC7A6 or SLC1A5
   Evidence: PMID 14770309, 14770310

1039. MAR05799
   glutamine [cytosol] + homoserine [extracellular] + Na+ [extracellular] → glutamine [extracellular] + homoserine [cytosol] + Na+ [cytosol]
   Genes: SLC7A6
   Evidence: PMID 14770309, 14770310 Closed in the default model.

1040. MAR05630
   glutamine [extracellular] + homoserine [cytosol] + Na+ [extracellular] → glutamine [cytosol] + homoserine [extracellular] + Na+ [cytosol]
   Genes: SLC7A6 or SLC7A5
   Evidence: PMID 14770309, 14770310

1041. MAR05814
   glutamine [cytosol] + isoleucine [extracellular] + Na+ [extracellular] → glutamine [extracellular] + isoleucine [cytosol] + Na+ [cytosol]
   Genes: SLC7A6
   Evidence: PMID 14770309, 14770310 Closed in the default model.

1042. MAR05631
   glutamine [extracellular] + isoleucine [cytosol] + Na+ [extracellular] → glutamine [cytosol] + isoleucine [extracellular] + Na+ [cytosol]
   Genes: SLC7A6 or SLC7A5
   Evidence: PMID 14770309, 14770310

1043. MAR05909
   glutamine [cytosol] + lysine [extracellular] → glutamine [extracellular] + lysine [cytosol]
   Genes: SLC7A9 and SLC7A6 and SLC3A1
   Evidence: PMID 14770309, 14770310 Closed in the default model.

1044. MAR05837
   glutamine [extracellular] + lysine [cytosol] + Na+ [extracellular] → glutamine [cytosol] + lysine [extracellular] + Na+ [cytosol]
   Genes: SLC7A6
   Evidence: PMID 14770309, 14770310 Closed in the default model.

1045. MAR05941
   glutamine [cytosol] + ornithine [extracellular] → glutamine [extracellular] + ornithine [cytosol]
   Genes: SLC7A9 and SLC7A6 and SLC3A1
   Evidence: PMID 14770309, 14770310 Closed in the default model.

1046. MAR05839
   glutamine [extracellular] + Na+ [extracellular] + ornithine [cytosol] → glutamine [cytosol] + Na+ [cytosol] + ornithine [extracellular]
   Genes: SLC7A6
   Evidence: PMID 14770309, 14770310 Closed in the default model.

1047. MAR05957
   glutamine [cytosol] + histidine [extracellular] → glutamine [extracellular] + histidine [cytosol]
   Genes: SLC7A9 and SLC7A6 and SLC3A1
   Evidence: PMID 14770309, 14770310 Closed in the default model.

1048. MAR05840
   glutamine [extracellular] + histidine [cytosol] + Na+ [extracellular] → glutamine [cytosol] + histidine [extracellular] + Na+ [cytosol]
   Genes: SLC7A6
   Evidence: PMID 14770309, 14770310 Closed in the default model.

1049. MAR05101
   glutamine [cytosol] + H+ [inner mitochondria] → glutamine [mitochondria] + H+ [mitochondria]
   Evidence: PMID 11004451, 2015813 Closed in the default model.

1050. MAR05102
   glutamine [mitochondria] + H+ [inner mitochondria] → glutamine [cytosol] + H+ [mitochondria] Closed in the default model.

1051. L-Glutamine Transport via Electroneutral Transporter (MAR01381)
   glutamine [cytosol] → glutamine [mitochondria]

1052. MAR05958
   histidine [extracellular] + serine [cytosol] → histidine [cytosol] + serine [extracellular]
   Genes: SLC7A9 and SLC7A6 and SLC3A1
   Evidence: PMID 14770309, 14770310 Closed in the default model.

1053. MAR05845
   histidine [cytosol] + Na+ [extracellular] + serine [extracellular] → histidine [extracellular] + Na+ [cytosol] + serine [cytosol]
   Genes: SLC7A6
   Evidence: PMID 14770309, 14770310 Closed in the default model.

1054. MAR05959
   histidine [extracellular] + methionine [cytosol] → histidine [cytosol] + methionine [extracellular]
   Genes: SLC7A9 and SLC7A6 and SLC3A1
   Evidence: PMID 14770309, 14770310 Closed in the default model.

1055. MAR05850
   histidine [cytosol] + methionine [extracellular] + Na+ [extracellular] → histidine [extracellular] + methionine [cytosol] + Na+ [cytosol]
   Genes: SLC7A6
   Evidence: PMID 14770309, 14770310 Closed in the default model.

1056. MAR05960
   histidine [extracellular] + tryptophan [cytosol] → histidine [cytosol] + tryptophan [extracellular]
   Genes: SLC7A9 and SLC7A6 and SLC3A1
   Evidence: PMID 14770309, 14770310 Closed in the default model.

1057. MAR05855
   histidine [cytosol] + Na+ [extracellular] + tryptophan [extracellular] → histidine [extracellular] + Na+ [cytosol] + tryptophan [cytosol]
   Genes: SLC7A6
   Evidence: PMID 14770309, 14770310 Closed in the default model.

1058. MAR05961
   histidine [extracellular] + phenylalanine [cytosol] → histidine [cytosol] + phenylalanine [extracellular]
   Genes: SLC7A9 and SLC7A6 and SLC3A1
   Evidence: PMID 14770309, 14770310 Closed in the default model.

1059. MAR05860
   histidine [cytosol] + Na+ [extracellular] + phenylalanine [extracellular] → histidine [extracellular] + Na+ [cytosol] + phenylalanine [cytosol]
   Genes: SLC7A6
   Evidence: PMID 14770309, 14770310 Closed in the default model.

1060. MAR05962
   histidine [extracellular] + tyrosine [cytosol] → histidine [cytosol] + tyrosine [extracellular]
   Genes: SLC7A9 and SLC7A6 and SLC3A1
   Evidence: PMID 14770309, 14770310 Closed in the default model.

1061. MAR05865
   histidine [cytosol] + Na+ [extracellular] + tyrosine [extracellular] → histidine [extracellular] + Na+ [cytosol] + tyrosine [cytosol]
   Genes: SLC7A6
   Evidence: PMID 14770309, 14770310 Closed in the default model.

1062. MAR05964
   histidine [extracellular] + leucine [cytosol] → histidine [cytosol] + leucine [extracellular]
   Genes: SLC7A9 and SLC7A6 and SLC3A1
   Evidence: PMID 14770309, 14770310 Closed in the default model.

1063. MAR05875
   histidine [cytosol] + leucine [extracellular] + Na+ [extracellular] → histidine [extracellular] + leucine [cytosol] + Na+ [cytosol]
   Genes: SLC7A6
   Evidence: PMID 14770309, 14770310 Closed in the default model.

1064. MAR05965
   histidine [extracellular] + proline [cytosol] → histidine [cytosol] + proline [extracellular]
   Genes: SLC7A9 and SLC7A6 and SLC3A1
   Evidence: PMID 14770309, 14770310 Closed in the default model.

1065. MAR05880
   histidine [cytosol] + Na+ [extracellular] + proline [extracellular] → histidine [extracellular] + Na+ [cytosol] + proline [cytosol]
   Genes: SLC7A6
   Evidence: PMID 14770309, 14770310 Closed in the default model.

1066. MAR05967
   histidine [extracellular] + valine [cytosol] → histidine [cytosol] + valine [extracellular]
   Genes: SLC7A9 and SLC7A6 and SLC3A1
   Evidence: PMID 14770309, 14770310 Closed in the default model.

1067. MAR05890
   histidine [cytosol] + Na+ [extracellular] + valine [extracellular] → histidine [extracellular] + Na+ [cytosol] + valine [cytosol]
   Genes: SLC7A6
   Evidence: PMID 14770309, 14770310 Closed in the default model.

1068. MAR05968
   histidine [extracellular] + threonine [cytosol] → histidine [cytosol] + threonine [extracellular]
   Genes: SLC7A9 and SLC7A6 and SLC3A1
   Evidence: PMID 14770309, 14770310 Closed in the default model.

1069. MAR05895
   histidine [cytosol] + Na+ [extracellular] + threonine [extracellular] → histidine [extracellular] + Na+ [cytosol] + threonine [cytosol]
   Genes: SLC7A6
   Evidence: PMID 14770309, 14770310 Closed in the default model.

1070. MAR05969
   histidine [extracellular] + homoserine [cytosol] → histidine [cytosol] + homoserine [extracellular]
   Genes: SLC7A9 and SLC7A6 and SLC3A1
   Evidence: PMID 14770309, 14770310 Closed in the default model.

1071. MAR05900
   histidine [cytosol] + homoserine [extracellular] + Na+ [extracellular] → histidine [extracellular] + homoserine [cytosol] + Na+ [cytosol]
   Genes: SLC7A6
   Evidence: PMID 14770309, 14770310 Closed in the default model.

1072. MAR05970
   histidine [extracellular] + isoleucine [cytosol] → histidine [cytosol] + isoleucine [extracellular]
   Genes: SLC7A9 and SLC7A6 and SLC3A1
   Evidence: PMID 14770309, 14770310 Closed in the default model.

1073. MAR05905
   histidine [cytosol] + isoleucine [extracellular] + Na+ [extracellular] → histidine [extracellular] + isoleucine [cytosol] + Na+ [cytosol]
   Genes: SLC7A6
   Evidence: PMID 14770309, 14770310 Closed in the default model.

1074. MAR06384
   H+ [cytosol] + histidine [extracellular] + Na+ [extracellular] → H+ [extracellular] + histidine [cytosol] + Na+ [cytosol]
   Genes: SLC38A5 or SLC38A2 or SLC6A14
   Evidence: PMID 12845534

1075. MAR06303
   H+ [cytosol] + histidine [cytosol] + lysine [mitochondria] → H+ [mitochondria] + histidine [mitochondria] + lysine [cytosol]
   Genes: SLC25A2
   Evidence: PMID 14598172 Closed in the default model.

1076. MAR06304
   histidine [mitochondria] + lysine [cytosol] + H+ [inner mitochondria] → H+ [mitochondria] + histidine [cytosol] + lysine [mitochondria]
   Genes: SLC25A2
   Evidence: PMID 14598172 Closed in the default model.

1077. MAR06313
   H+ [cytosol] + histidine [cytosol] + ornithine [mitochondria] → H+ [mitochondria] + histidine [mitochondria] + ornithine [cytosol]
   Genes: SLC25A15 or SLC25A2
   Evidence: PMID 14598172

1078. MAR06314
   histidine [mitochondria] + ornithine [cytosol] + H+ [inner mitochondria] → H+ [mitochondria] + histidine [cytosol] + ornithine [mitochondria]
   Genes: SLC25A15 or SLC25A2
   Evidence: PMID 14598172

1079. MAR06316
   citrulline [mitochondria] + histidine [cytosol] + H+ [inner mitochondria] → citrulline [cytosol] + H+ [mitochondria] + histidine [mitochondria]
   Genes: SLC25A2
   Evidence: PMID 14598172 Closed in the default model.

1080. MAR06305
   citrulline [cytosol] + H+ [cytosol] + lysine [mitochondria] → citrulline [mitochondria] + H+ [mitochondria] + lysine [cytosol]
   Genes: SLC25A2
   Evidence: PMID 14598172 Closed in the default model.

1081. MAR06306
   citrulline [mitochondria] + lysine [cytosol] + H+ [inner mitochondria] → citrulline [cytosol] + H+ [mitochondria] + lysine [mitochondria]
   Genes: SLC25A2
   Evidence: PMID 14598172 Closed in the default model.

1082. MAR06315
   citrulline [cytosol] + histidine [mitochondria] + H+ [inner mitochondria] → citrulline [mitochondria] + H+ [mitochondria] + histidine [cytosol]
   Genes: SLC25A2
   Evidence: PMID 14598172 Closed in the default model.

1083. MAR06317
   citrulline [mitochondria] + ornithine [cytosol] + H+ [inner mitochondria] → citrulline [cytosol] + H+ [mitochondria] + ornithine [mitochondria]
   Genes: SLC25A15 or SLC25A2
   Evidence: PMID 14598172

1084. MAR06318
   citrulline [cytosol] + H+ [cytosol] + ornithine [mitochondria] → citrulline [mitochondria] + H+ [mitochondria] + ornithine [cytosol]
   Genes: SLC25A15 or SLC25A2
   Evidence: PMID 14598172

1085. MAR06327
   citrulline [mitochondria] + H+ [inner mitochondria] → citrulline [cytosol] + H+ [mitochondria]
   Genes: SLC25A15 or SLC25A2
   Evidence: PMID 14598172, 8132483

1086. Citrulline Mitochondrial Transport via Proton Antiport (MAR00124), EC 3.2.1.14
   citrulline [mitochondria] ⇌ citrulline [cytosol]
   Genes: SLC25A15 or SLC25A2
   Evidence: PMID 14598172

1087. Amino Acid-Polyamine-Organocation (Apc) Tcdb:2.A.3.8.15 (MAR02226)
   citrulline [cytosol] + ornithine [extracellular] → citrulline [extracellular] + ornithine [cytosol]
   Genes: SLC7A9
   Evidence: PMID 14770309, 14770310 Closed in the default model.

1088. MAR05579
   lysine [cytosol] + ornithine [extracellular] ⇌ lysine [extracellular] + ornithine [cytosol]
   Genes: SLC7A6 or SLC7A5
   Evidence: PMID 14770309, 14770310

1089. MAR05071
   lysine [extracellular] → lysine [cytosol]
   Genes: SLC7A2 or SLC38A4 or SLC7A1 or SLC7A3
   Evidence: PMID 17466261, 7718542, 10049700, 10072483, 10391915, 10574970, 11004451, 11311135, 11389679, 11557028, 11564694, 11742812, 11827462, 12117417, 12824232, 14574404, 14770310, 7690540, 9751058, 9759917, 12883891, 16288981, 1904693, 4424190, 6432599, 9868191, 15465786, 16082501 Closed in the default model.

1090. MAR05842
   lysine [cytosol] + Na+ [extracellular] + serine [extracellular] → lysine [extracellular] + Na+ [cytosol] + serine [cytosol]
   Genes: SLC7A6 or SLC3A1 or SLC7A7
   Evidence: PMID 14770309, 14770310 Closed in the default model.

1091. MAR05910
   lysine [extracellular] + serine [cytosol] → lysine [cytosol] + serine [extracellular]
   Genes: SLC7A9 and SLC7A6 and SLC3A1
   Evidence: PMID 14770309, 14770310 Closed in the default model.

1092. MAR05847
   lysine [cytosol] + methionine [extracellular] + Na+ [extracellular] → lysine [extracellular] + methionine [cytosol] + Na+ [cytosol]
   Genes: SLC7A6
   Evidence: PMID 14770309, 14770310 Closed in the default model.

1093. MAR05911
   lysine [extracellular] + methionine [cytosol] → lysine [cytosol] + methionine [extracellular]
   Genes: SLC7A9 and SLC7A6 and SLC3A1
   Evidence: PMID 14770309, 14770310 Closed in the default model.

1094. MAR05852
   lysine [cytosol] + Na+ [extracellular] + tryptophan [extracellular] → lysine [extracellular] + Na+ [cytosol] + tryptophan [cytosol]
   Genes: SLC7A6
   Evidence: PMID 14770309, 14770310 Closed in the default model.

1095. MAR05912
   lysine [extracellular] + tryptophan [cytosol] → lysine [cytosol] + tryptophan [extracellular]
   Genes: SLC7A9 and SLC7A6 and SLC3A1
   Evidence: PMID 14770309, 14770310 Closed in the default model.

1096. MAR05857
   lysine [cytosol] + Na+ [extracellular] + phenylalanine [extracellular] → lysine [extracellular] + Na+ [cytosol] + phenylalanine [cytosol]
   Genes: SLC7A6
   Evidence: PMID 14770309, 14770310 Closed in the default model.

1097. MAR05913
   lysine [extracellular] + phenylalanine [cytosol] → lysine [cytosol] + phenylalanine [extracellular]
   Genes: SLC7A9 and SLC7A6 and SLC3A1
   Evidence: PMID 14770309, 14770310 Closed in the default model.

1098. MAR05862
   lysine [cytosol] + Na+ [extracellular] + tyrosine [extracellular] → lysine [extracellular] + Na+ [cytosol] + tyrosine [cytosol]
   Genes: SLC7A6
   Evidence: PMID 14770309, 14770310 Closed in the default model.

1099. MAR05914
   lysine [extracellular] + tyrosine [cytosol] → lysine [cytosol] + tyrosine [extracellular]
   Genes: SLC7A9 and SLC7A6 and SLC3A1
   Evidence: PMID 14770309, 14770310 Closed in the default model.

1100. MAR05872
   leucine [extracellular] + lysine [cytosol] + Na+ [extracellular] → leucine [cytosol] + lysine [extracellular] + Na+ [cytosol]
   Genes: SLC7A6
   Evidence: PMID 14770309, 14770310 Closed in the default model.

1101. MAR05085
   leucine [cytosol] → leucine [extracellular]
   Genes: (SLC7A8 and SLC3A2) or SLC7A2 or SLC7A5 or SLC36A1 or SLC7A1 or SLC43A1 or SLC7A7 or SLC7A3 or SLC43A2
   Evidence: PMID 12930836, 16288981, 911815, 10049700, 10574970, 11389679, 11557028, 11564694, 12824232, 14574404 Closed in the default model.

1102. MAR05315
   leucine [extracellular] + Na+ [extracellular] → leucine [cytosol] + Na+ [cytosol]
   Genes: SLC7A2 or SLC6A15 or SLC38A1 or SLC38A2 or SLC38A4 or SLC7A1 or SLC7A3 or SLC3A2 or SLC6A19 or SLC6A14
   Evidence: PMID 12930836, 17322374 Closed in the default model.

1103. MAR05505
   leucine [cytosol] + serine [extracellular] ⇌ leucine [extracellular] + serine [cytosol]
   Genes: SLC7A5
   Evidence: PMID 14770309, 14770310

1104. MAR05516
   leucine [cytosol] + methionine [extracellular] ⇌ leucine [extracellular] + methionine [cytosol]
   Genes: SLC7A5 and SLC3A2
   Evidence: PMID 14770309, 14770310

1105. MAR05526
   leucine [cytosol] + tryptophan [extracellular] ⇌ leucine [extracellular] + tryptophan [cytosol]
   Genes: SLC7A5
   Evidence: PMID 14770309, 14770310

1106. MAR05543
   leucine [cytosol] + tyrosine [extracellular] ⇌ leucine [extracellular] + tyrosine [cytosol]
   Genes: SLC7A5
   Evidence: PMID 14770309, 14770310

1107. MAR05557
   leucine [cytosol] + proline [extracellular] ⇌ leucine [extracellular] + proline [cytosol]
   Genes: SLC7A5
   Evidence: PMID 14770309, 14770310

1108. MAR05559
   leucine [cytosol] + valine [extracellular] ⇌ leucine [extracellular] + valine [cytosol]
   Genes: SLC7A5
   Evidence: PMID 14770309, 14770310

1109. MAR05560
   leucine [cytosol] + threonine [extracellular] ⇌ leucine [extracellular] + threonine [cytosol]
   Genes: SLC7A5
   Evidence: PMID 14770309, 14770310

1110. MAR05561
   homoserine [cytosol] + leucine [extracellular] ⇌ homoserine [extracellular] + leucine [cytosol]
   Genes: SLC7A5
   Evidence: PMID 14770309, 14770310

1111. MAR05441
   homoserine [cytosol] ⇌ homoserine [extracellular]
   Genes: SLC43A1
   Evidence: PMID 12930836, 16288981, 911815, 10049700, 10574970, 11389679, 11557028, 11564694, 12824232, 14574404

1112. MAR05510
   homoserine [cytosol] + serine [extracellular] ⇌ homoserine [extracellular] + serine [cytosol]
   Genes: SLC7A5
   Evidence: PMID 14770309, 14770310

1113. MAR05521
   homoserine [cytosol] + methionine [extracellular] ⇌ homoserine [extracellular] + methionine [cytosol]
   Genes: SLC7A5
   Evidence: PMID 14770309, 14770310

1114. MAR05548
   homoserine [cytosol] + tyrosine [extracellular] ⇌ homoserine [extracellular] + tyrosine [cytosol]
   Genes: SLC7A5
   Evidence: PMID 14770309, 14770310

1115. MAR05566
   homoserine [cytosol] + proline [extracellular] ⇌ homoserine [extracellular] + proline [cytosol]
   Genes: SLC7A5
   Evidence: PMID 14770309, 14770310

1116. MAR05573
   homoserine [cytosol] + valine [extracellular] ⇌ homoserine [extracellular] + valine [cytosol]
   Genes: SLC7A5
   Evidence: PMID 14770309, 14770310

1117. MAR05575
   homoserine [cytosol] + threonine [extracellular] ⇌ homoserine [extracellular] + threonine [cytosol]
   Genes: SLC7A5
   Evidence: PMID 14770309, 14770310

1118. MAR05577
   homoserine [cytosol] + isoleucine [extracellular] ⇌ homoserine [extracellular] + isoleucine [cytosol]
   Genes: SLC7A5
   Evidence: PMID 14770309, 14770310

1119. MAR05800
   homoserine [extracellular] + Na+ [extracellular] + serine [cytosol] → homoserine [cytosol] + Na+ [cytosol] + serine [extracellular]
   Genes: SLC7A6
   Evidence: PMID 14770309, 14770310 Closed in the default model.

1120. MAR05531
   homoserine [cytosol] + tryptophan [extracellular] → homoserine [extracellular] + tryptophan [cytosol]
   Genes: SLC7A5 or ABCA1
   Evidence: PMID 14770309, 14770310 Closed in the default model.

1121. MAR05801
   homoserine [extracellular] + methionine [cytosol] + Na+ [extracellular] → homoserine [cytosol] + methionine [extracellular] + Na+ [cytosol]
   Genes: SLC7A6
   Evidence: PMID 14770309, 14770310 Closed in the default model.

1122. MAR05540
   homoserine [cytosol] + phenylalanine [extracellular] → homoserine [extracellular] + phenylalanine [cytosol]
   Genes: SLC7A5 or ABCA1
   Evidence: PMID 14770309, 14770310 Closed in the default model.

1123. MAR05802
   homoserine [extracellular] + Na+ [extracellular] + tryptophan [cytosol] → homoserine [cytosol] + Na+ [cytosol] + tryptophan [extracellular]
   Genes: SLC7A6
   Evidence: PMID 14770309, 14770310 Closed in the default model.

1124. MAR05645
   homoserine [cytosol] + Na+ [extracellular] + serine [extracellular] → homoserine [extracellular] + Na+ [cytosol] + serine [cytosol]
   Genes: SLC7A6 or SLC7A5
   Evidence: PMID 14770309, 14770310

1125. MAR05803
   homoserine [extracellular] + Na+ [extracellular] + phenylalanine [cytosol] → homoserine [cytosol] + Na+ [cytosol] + phenylalanine [extracellular]
   Genes: SLC7A6
   Evidence: PMID 14770309, 14770310 Closed in the default model.

1126. MAR05660
   homoserine [cytosol] + methionine [extracellular] + Na+ [extracellular] → homoserine [extracellular] + methionine [cytosol] + Na+ [cytosol]
   Genes: SLC7A6 or SLC7A5
   Evidence: PMID 14770309, 14770310

1127. MAR05804
   homoserine [extracellular] + Na+ [extracellular] + tyrosine [cytosol] → homoserine [cytosol] + Na+ [cytosol] + tyrosine [extracellular]
   Genes: SLC7A6
   Evidence: PMID 14770309, 14770310 Closed in the default model.

1128. MAR05675
   homoserine [cytosol] + Na+ [extracellular] + tryptophan [extracellular] → homoserine [extracellular] + Na+ [cytosol] + tryptophan [cytosol]
   Genes: SLC7A6 or SLC7A5
   Evidence: PMID 14770309, 14770310

1129. MAR05806
   homoserine [extracellular] + leucine [cytosol] + Na+ [extracellular] → homoserine [cytosol] + leucine [extracellular] + Na+ [cytosol]
   Genes: SLC7A6
   Evidence: PMID 14770309, 14770310 Closed in the default model.

1130. MAR05690
   homoserine [cytosol] + Na+ [extracellular] + phenylalanine [extracellular] → homoserine [extracellular] + Na+ [cytosol] + phenylalanine [cytosol]
   Genes: SLC7A6
   Evidence: PMID 14770309, 14770310 Closed in the default model.

1131. MAR05807
   homoserine [extracellular] + Na+ [extracellular] + proline [cytosol] → homoserine [cytosol] + Na+ [cytosol] + proline [extracellular]
   Genes: SLC7A6
   Evidence: PMID 14770309, 14770310 Closed in the default model.

1132. MAR05705
   homoserine [cytosol] + Na+ [extracellular] + tyrosine [extracellular] → homoserine [extracellular] + Na+ [cytosol] + tyrosine [cytosol]
   Genes: SLC7A6
   Evidence: PMID 14770309, 14770310 Closed in the default model.

1133. MAR05809
   homoserine [extracellular] + Na+ [extracellular] + valine [cytosol] → homoserine [cytosol] + Na+ [cytosol] + valine [extracellular]
   Genes: SLC7A6
   Evidence: PMID 14770309, 14770310 Closed in the default model.

1134. MAR05735
   homoserine [cytosol] + leucine [extracellular] + Na+ [extracellular] → homoserine [extracellular] + leucine [cytosol] + Na+ [cytosol]
   Genes: SLC7A6
   Evidence: PMID 14770309, 14770310 Closed in the default model.

1135. MAR05810
   homoserine [extracellular] + Na+ [extracellular] + threonine [cytosol] → homoserine [cytosol] + Na+ [cytosol] + threonine [extracellular]
   Genes: SLC7A6
   Evidence: PMID 14770309, 14770310 Closed in the default model.

1136. MAR05750
   homoserine [cytosol] + Na+ [extracellular] + proline [extracellular] → homoserine [extracellular] + Na+ [cytosol] + proline [cytosol]
   Genes: SLC7A6
   Evidence: PMID 14770309, 14770310 Closed in the default model.

1137. MAR05811
   homoserine [extracellular] + isoleucine [cytosol] + Na+ [extracellular] → homoserine [cytosol] + isoleucine [extracellular] + Na+ [cytosol]
   Genes: SLC7A6
   Evidence: PMID 14770309, 14770310 Closed in the default model.

1138. MAR05780
   homoserine [cytosol] + Na+ [extracellular] + valine [extracellular] → homoserine [extracellular] + Na+ [cytosol] + valine [cytosol]
   Genes: SLC7A6
   Evidence: PMID 14770309, 14770310 Closed in the default model.